One subsystem of Cecum.out.p_ctg.gfa.seq.fa.len.circular.fa.120 (ParkinsonLab/ChickenGIT_modeling), a genome-scale metabolic model of an organism or community that the file does not name: 4 reactions.

1. D-glucose-6-phosphate aldose-ketose-isomerase, EC 5.3.1.9
   D-glucose-6-phosphate ⇌ D-fructose-6-phosphate  (cytosol)

2. beta-D-Glucose 6-phosphate ketol-isomerase, EC 5.3.1.9
   beta-D-Glucose 6-phosphate ⇌ D-fructose-6-phosphate  (cytosol)

3. alpha-D-Glucose 6-phosphate ketol-isomerase, EC 5.3.1.9
   D-glucose-6-phosphate ⇌ beta-D-Glucose 6-phosphate  (cytosol)

4. alpha-D-Glucose 6-phosphate ketol-isomerase, EC 5.3.1.9
   6-O-phosphonato-alpha-D-glucopyranose ⇌ 6-O-phosphonato-beta-D-fructofuranose  (cytosol)

Subsystem: sucrose degradation III (sucrose invertase)